sucrose degradation III (sucrose invertase) in an organism or community that the file does not name
Subsystem of agita_genomic (mishakula-group/Dechloromonas_agitata_GSM), a genome-scale metabolic model of an organism or community that the file does not name. It holds 35 reactions and 3 genes.

1. ATP:D-glucose 6-phosphotransferase (HEX1), EC 2.7.1.1, 2.7.1.2
   D-Glucose-c0 + ATP-c0 -> H+-c0 + ADP-c0 + D-glucose-6-phosphate-c0  (cytosol)
   Genes: NZ_KI912532_1_1518176_1517277

2. D-glucose-6-phosphate aldose-ketose-isomerase (rxn00558_c0), EC 5.3.1.9
   D-glucose-6-phosphate-c0 <-> D-fructose-6-phosphate  (cytosol)
   Genes: NZ_KI912532_1_1506005_1504437

3. beta-D-Glucose 6-phosphate ketol-isomerase (rxn02380_c0), EC 5.3.1.9
   beta-D-Glucose 6-phosphate-c0 <-> D-fructose-6-phosphate  (cytosol)
   Genes: NZ_KI912532_1_1506005_1504437

4. alpha-D-Glucose 6-phosphate ketol-isomerase (rxn01977_c0), EC 5.3.1.9
   D-glucose-6-phosphate-c0 <-> beta-D-Glucose 6-phosphate-c0  (cytosol)
   Genes: NZ_KI912532_1_1506005_1504437

5. ITP:D-glucose 6-phosphotransferase (r0354), EC 2.7.1.1, 2.7.1.2
   D-Glucose-c0 + ITP-c0 -> H+-c0 + D-glucose-6-phosphate-c0 + IDP-c0  (cytosol)
   Genes: NZ_KI912532_1_1518176_1517277

6. ATP:D-fructose 6-phosphotransferase (rxn00547_c0), EC 2.7.1.4
   ATP-c0 + D-Fructose-c0 -> H+-c0 + ADP-c0 + D-fructose-6-phosphate  (cytosol)
   Genes: NZ_KI912532_1_1518176_1517277 or NZ_KI912532_1_839601_840488

7. ITP:D-fructose 6-phosphotransferase (rxn00635_c0), EC 2.7.1.1, 2.7.1.2
   ITP-c0 + D-Fructose-c0 -> H+-c0 + IDP-c0 + D-fructose-6-phosphate  (cytosol)
   Genes: NZ_KI912532_1_1518176_1517277

8. dATP:D-glucose 6-phosphotransferase (r0355), EC 2.7.1.1, 2.7.1.2
   D-Glucose-c0 + dATP-c0 -> H+-c0 + D-glucose-6-phosphate-c0 + dADP-c0  (cytosol)
   Genes: NZ_KI912532_1_1518176_1517277

9. dATP:D-fructose 6-phosphotransferase (rxn00842_c0), EC 2.7.1.1, 2.7.1.2
   D-Fructose-c0 + dATP-c0 -> H+-c0 + D-fructose-6-phosphate + dADP-c0  (cytosol)
   Genes: NZ_KI912532_1_1518176_1517277

10. ATP:D-mannose 6-phosphotransferase (AM6PTh), EC 2.7.1.7
   ATP-c0 + D-Mannose-c0 -> H+-c0 + ADP-c0 + D-mannose-6-phosphate-c0  (cytosol)
   Genes: NZ_KI912532_1_1518176_1517277 or NZ_KI912532_1_839601_840488

11. ITP:D-mannose 6-phosphotransferase (r0360), EC 2.7.1.1, 2.7.1.2
   ITP-c0 + D-Mannose-c0 -> H+-c0 + IDP-c0 + D-mannose-6-phosphate-c0  (cytosol)
   Genes: NZ_KI912532_1_1518176_1517277

12. dATP:D-mannose 6-phosphotransferase (r0361), EC 2.7.1.1, 2.7.1.2
   dATP-c0 + D-Mannose-c0 -> H+-c0 + D-mannose-6-phosphate-c0 + dADP-c0  (cytosol)
   Genes: NZ_KI912532_1_1518176_1517277

13. ATP:beta-D-glucose 6-phosphotransferase (rxn01169_c0), EC 2.7.1.1, 2.7.1.2
   ATP-c0 + beta-D-Glucose -> H+-c0 + ADP-c0 + beta-D-Glucose 6-phosphate-c0  (cytosol)
   Genes: NZ_KI912532_1_1518176_1517277

14. ATP:D-glucosamine 6-phosphotransferase (HEX10), EC 2.7.1.1, 2.7.1.2
   ATP-c0 + GLUM-c0 -> H+-c0 + ADP-c0 + D-Glucosamine phosphate-c0  (cytosol)
   Genes: NZ_KI912532_1_1518176_1517277

15. ITP:D-glucosamine 6-phosphotransferase (r0363), EC 2.7.1.1, 2.7.1.2
   ITP-c0 + GLUM-c0 -> H+-c0 + IDP-c0 + D-Glucosamine phosphate-c0  (cytosol)
   Genes: NZ_KI912532_1_1518176_1517277

16. dATP:D-glucosamine 6-phosphotransferase (r0364), EC 2.7.1.1, 2.7.1.2
   dATP-c0 + GLUM-c0 -> H+-c0 + D-Glucosamine phosphate-c0 + dADP-c0  (cytosol)
   Genes: NZ_KI912532_1_1518176_1517277

17. ITP:D-glucose 6-phosphotransferase (rxn15058_c0), EC 2.7.1.1, 2.7.1.2
   ITP-c0 + alpha-D-Glucose-c0 -> H+-c0 + IDP-c0 + alpha-D-Glucose 6-phosphate-c0  (cytosol)
   Genes: NZ_KI912532_1_1518176_1517277

18. alpha-D-Glucose 6-phosphate ketol-isomerase (rxn15364_c0), EC 5.3.1.9
   alpha-D-Glucose 6-phosphate-c0 <-> beta-D-Fructose 6-phosphate-c0  (cytosol)
   Genes: NZ_KI912532_1_1506005_1504437

19. ITP:D-glucose 6-phosphotransferase (rxn15059_c0), EC 2.7.1.1, 2.7.1.2
   ITP-c0 + beta-D-Glucose -> H+-c0 + IDP-c0 + beta-D-Glucose 6-phosphate-c0  (cytosol)
   Genes: NZ_KI912532_1_1518176_1517277

20. ATP:D-fructose 6-phosphotransferase (rxn15081_c0), EC 2.7.1.4
   ATP-c0 + D-Fructose-c0 -> H+-c0 + ADP-c0 + beta-D-Fructose 6-phosphate-c0  (cytosol)
   Genes: NZ_KI912532_1_1518176_1517277 or NZ_KI912532_1_839601_840488

21. ITP:D-fructose 6-phosphotransferase (rxn15084_c0), EC 2.7.1.1, 2.7.1.2
   ITP-c0 + D-Fructose-c0 -> H+-c0 + IDP-c0 + beta-D-Fructose 6-phosphate-c0  (cytosol)
   Genes: NZ_KI912532_1_1518176_1517277

22. dATP:D-glucose 6-phosphotransferase (rxn15148_c0), EC 2.7.1.1, 2.7.1.2
   dATP-c0 + alpha-D-Glucose-c0 -> H+-c0 + dADP-c0 + alpha-D-Glucose 6-phosphate-c0  (cytosol)
   Genes: NZ_KI912532_1_1518176_1517277

23. dATP:D-glucose 6-phosphotransferase (rxn15149_c0), EC 2.7.1.1, 2.7.1.2
   dATP-c0 + beta-D-Glucose -> H+-c0 + dADP-c0 + beta-D-Glucose 6-phosphate-c0  (cytosol)
   Genes: NZ_KI912532_1_1518176_1517277

24. dATP:D-fructose 6-phosphotransferase (rxn15150_c0), EC 2.7.1.1, 2.7.1.2
   D-Fructose-c0 + dATP-c0 -> H+-c0 + dADP-c0 + beta-D-Fructose 6-phosphate-c0  (cytosol)
   Genes: NZ_KI912532_1_1518176_1517277

25. ATP:D-mannose 6-phosphotransferase (rxn15173_c0), EC 2.7.1.1, 2.7.1.2
   ATP-c0 + ALPHA-D-MANNOSE -> H+-c0 + ADP-c0 + D-mannose-6-phosphate-c0  (cytosol)
   Genes: NZ_KI912532_1_1518176_1517277

26. ATP:D-mannose 6-phosphotransferase (rxn15174_c0), EC 2.7.1.1, 2.7.1.2
   ATP-c0 + beta-D-Mannose -> H+-c0 + ADP-c0 + D-mannose-6-phosphate-c0  (cytosol)
   Genes: NZ_KI912532_1_1518176_1517277

27. ITP:D-mannose 6-phosphotransferase (rxn15175_c0), EC 2.7.1.1, 2.7.1.2
   ITP-c0 + ALPHA-D-MANNOSE -> H+-c0 + IDP-c0 + D-mannose-6-phosphate-c0  (cytosol)
   Genes: NZ_KI912532_1_1518176_1517277

28. ITP:D-mannose 6-phosphotransferase (rxn15176_c0), EC 2.7.1.1, 2.7.1.2
   ITP-c0 + beta-D-Mannose -> H+-c0 + IDP-c0 + D-mannose-6-phosphate-c0  (cytosol)
   Genes: NZ_KI912532_1_1518176_1517277

29. dATP:D-mannose 6-phosphotransferase (rxn15180_c0), EC 2.7.1.1, 2.7.1.2
   dATP-c0 + ALPHA-D-MANNOSE -> H+-c0 + D-mannose-6-phosphate-c0 + dADP-c0  (cytosol)
   Genes: NZ_KI912532_1_1518176_1517277

30. dATP:D-mannose 6-phosphotransferase (rxn15181_c0), EC 2.7.1.1, 2.7.1.2
   dATP-c0 + beta-D-Mannose -> H+-c0 + D-mannose-6-phosphate-c0 + dADP-c0  (cytosol)
   Genes: NZ_KI912532_1_1518176_1517277

31. ATP:alpha-D-glucose 6-phosphotransferase (rxn15249_c0), EC 2.7.1.1, 2.7.1.2
   ATP-c0 + alpha-D-Glucose-c0 -> H+-c0 + ADP-c0 + alpha-D-Glucose 6-phosphate-c0  (cytosol)
   Genes: NZ_KI912532_1_1518176_1517277

32. ATP:D-glucosamine 6-phosphotransferase (rxn15284_c0), EC 2.7.1.1, 2.7.1.2
   ATP-c0 + beta-D-Glucosamine -> H+-c0 + ADP-c0 + D-Glucosamine phosphate-c0  (cytosol)
   Genes: NZ_KI912532_1_1518176_1517277

33. ITP:D-glucosamine 6-phosphotransferase (rxn15287_c0), EC 2.7.1.1, 2.7.1.2
   ITP-c0 + beta-D-Glucosamine -> H+-c0 + IDP-c0 + D-Glucosamine phosphate-c0  (cytosol)
   Genes: NZ_KI912532_1_1518176_1517277

34. dATP:D-glucosamine 6-phosphotransferase (rxn15288_c0), EC 2.7.1.1, 2.7.1.2
   dATP-c0 + beta-D-Glucosamine -> H+-c0 + D-Glucosamine phosphate-c0 + dADP-c0  (cytosol)
   Genes: NZ_KI912532_1_1518176_1517277

35. ATP:D-fructose 6-phosphotransferase (rxn15435_c0), EC 2.7.1.4
   ATP-c0 + beta-D-Fructose-c0 -> H+-c0 + ADP-c0 + beta-D-Fructose 6-phosphate-c0  (cytosol)
   Genes: NZ_KI912532_1_1518176_1517277 or NZ_KI912532_1_839601_840488

Genes: NZ_KI912532_1_1518176_1517277, NZ_KI912532_1_839601_840488, NZ_KI912532_1_1506005_1504437